RA9 (SystemsBioinformatics/pub-data): UMP biosynthesis III
Organism: Pseudomonas putida KT2440
5 reactions and 7 genes.

1. carbamoyl phosphate synthase;carbamoyl-phosphate synthetase;glutamine-dependent carbamoyl-phosphate synthase;carbamoyl-phosphate synthase (glutamine-hydrolysing);carbamoyl phosphate synthetase, EC 6.3.5.5
   2 ATP + L-glutamine + hydrogencarbonate + H2O => 2 ADP + carbamoyl phosphate + L-glutamate + 2 H+ + phosphate  (system)
   Genes: PP_4723 or PP_4724

2. aspartate carbamoyltransferase;aspartate transcarbamylase, EC 2.1.3.2
   carbamoyl phosphate + L-aspartate <=> N-carbamoyl-L-aspartate + H+ + phosphate  (system)
   Genes: PP_4998

3. dihydrooratase;dihydroorotase, EC 3.5.2.3
   (S)-dihydroorotate + H2O <=> N-carbamoyl-L-aspartate + H+  (system)
   Genes: PP_1086 or PP_4999

4. orotidine 5'-phosphate decarboxylase;orotidine-5'-phosphate decarboxylase, EC 4.1.1.23
   orotidine 5'-phosphate + H+ => CO2 + UMP  (system)
   Genes: PP_1815

5. orotate phosphoribosyltransferase, EC 2.4.2.10
   orotidine 5'-phosphate + diphosphate <=> orotate + 5-phospho-alpha-D-ribose 1-diphosphate  (system)
   Genes: PP_5291